Oxidative Phosphorylation in Helicobacter cinaedi CCUG 18818 ATCC BAA 847
Subsystem of EMBL GEMs Helicobacter cinaedi CCUG 18818 ATCC BAA 847, a genome-scale metabolic model of Helicobacter cinaedi CCUG 18818 ATCC BAA 847. It holds 12 reactions and 11 genes.
The model file names no subsystems; reactions are grouped by the subsystem or pathway that their identifiers have in BiGG, VMH, KEGG or MetaCyc, so a group may be only a fragment of its pathway.

reaction | equation | compartment | EC | gene rule | PMID
CYTBD: Cytochrome oxidase bd (ubiquinol-8: 2 protons) | 2 H+ [cytosol] + 0.5 O2 [cytosol] + Ubiquinol-8 [cytosol] -> H2O [cytosol] + Ubiquinone-8 [cytosol] + 2 H+ [extracellular space] | several | - | WP_002956130.1 and WP_014666192.1 | -
CYTBDpp: Cytochrome oxidase bd (ubiquinol-8: 2 protons) (periplasm) | 2 H+ [cytosol] + 0.5 O2 [cytosol] + Ubiquinol-8 [cytosol] -> H2O [cytosol] + Ubiquinone-8 [cytosol] + 2 H+ [periplasm] | several | - | WP_002956130.1 and WP_014666192.1 | -
FDH2: Formate dehydrogenase (quinone-8: 2 protons) | Formate [cytosol] + 3 H+ [cytosol] + Ubiquinone-8 [cytosol] -> CO2 [cytosol] + Ubiquinol-8 [cytosol] + 2 H+ [extracellular space] | several | 1.2.2.1 | WP_014666499.1 | -
L_LACD2: L-Lactate dehydrogenase (ubiquinone) | L-Lactate + Ubiquinone-8 -> Pyruvate + Ubiquinol-8 | cytosol | 1.1.2.3 | WP_002957216.1 and WP_015453253.1 and WP_015453254.1 | -
NADPHQR2: NADPH Quinone Reductase (Ubiquinone-8) | H+ + NADPH + Ubiquinone-8 -> NADP+ + Ubiquinol-8 | cytosol | - | WP_002955902.1 | -
TRDR: Thioredoxin reductase (NADPH) | H+ + NADPH + Oxidized thioredoxin -> NADP+ + Reduced thioredoxin | cytosol | 1.8.1.9 | WP_002955390.1 and WP_002956083.1 and WP_002956120.1 and WP_002956444.1 | -
CYTBD2pp: Cytochrome oxidase bd (menaquinol-8: 2 protons) (periplasm) | 2 H+ [cytosol] + Menaquinol 8 [cytosol] + 0.5 O2 [cytosol] -> H2O [cytosol] + Menaquinone 8 [cytosol] + 2 H+ [periplasm] | several | - | WP_002956130.1 and WP_014666192.1 | -
L_LACD3: L-Lactate dehydrogenase (menaquinone) | L-Lactate + Menaquinone 8 -> Menaquinol 8 + Pyruvate | cytosol | 1.1.2.3 | WP_002957216.1 and WP_015453253.1 and WP_015453254.1 | -
TSULDHpp1: Thiosulfate Dehydrogenase menaquinone 8  periplasm | Menaquinol 8 [cytosol] + 2 H+ [periplasm] + Thiosulfate [periplasm] -> 2 H+ [cytosol] + Menaquinone 8 [cytosol] + Hydrogen sulfide [periplasm] + Sulfite [periplasm] | several | - | - | -
NADPHQR3: NADPH Quinone Reductase (Menaquinone-8) | H+ + Menaquinone 8 + NADPH -> Menaquinol 8 + NADP+ | cytosol | - | WP_002955902.1 | -
NADPHQR4: NADPH Quinone Reductase (2-Demethylmenaquinone-8) | 2-Demethylmenaquinone 8 + H+ + NADPH -> 2-Demethylmenaquinol 8 + NADP+ | cytosol | - | WP_002955902.1 | -
TSULDHpp2: Thiosulfate Dehydrogenase Demethylmenaquinol 8  periplasm | 2-Demethylmenaquinol 8 [cytosol] + 2 H+ [periplasm] + Thiosulfate [periplasm] -> 2-Demethylmenaquinone 8 [cytosol] + 2 H+ [cytosol] + Hydrogen sulfide [periplasm] + Sulfite [periplasm] | several | - | - | -